One subsystem of Path2Models BMID000000140518, a genome-scale metabolic model of Escherichia coli O8 (strain IAI1): 44 reactions and 96 genes.
The model assigns no subsystems; reactions are grouped by the KEGG pathway of their KEGG reaction, so a group may be only a fragment of its pathway. Arrows are two-way because the pipeline did not curate directions.

1. Acetyl-CoA:acetyl-CoA C-acetyltransferase, EC 2.3.1.16, 2.3.1.9
   CoA + acetoacetyl-CoA(4-) <-> 2 acetyl-CoA(4-)  (intracellular)
   Genes: ECIAI1_1489 or ECIAI1_2954

2. acetyl-CoA:enzyme N6-(dihydrolipoyl)lysine S-acetyltransferase, EC 2.3.1.12
   dihydrolipoylprotein + acetyl-CoA(4-) <-> CoA + [Dihydrolipoyllysine-residue acetyltransferase] S-acetyldihydrolipoyllysine  (intracellular)
   Genes: ECIAI1_0113 or ECIAI1_0112 or ECIAI1_0114

3. R03270, EC 1.2.4.1
   H(+) + [Dihydrolipoyllysine-residue acetyltransferase] S-acetyldihydrolipoyllysine + Thiamine diphosphate <-> 2-Hydroxyethyl-ThPP + Enzyme N6-(lipoyl)lysine  (intracellular)
   Genes: ECIAI1_0112 or ECIAI1_0113 or ECIAI1_0114

4. pyruvate:thiamin diphosphate acetaldehydetransferase (decarboxylating), EC 1.2.4.1, 2.2.1.6, 4.1.1.1
   H(+) + H(+) + pyruvate + Thiamine diphosphate <-> CO(2) + 2-Hydroxyethyl-ThPP  (intracellular)
   Genes: ECIAI1_0112 or ECIAI1_0077 or ECIAI1_0078 or ECIAI1_3846 or ECIAI1_3847 or ECIAI1_3955 or ECIAI1_3956 or ECIAI1_0113 or ECIAI1_0114 or MetaCyc_GJ84_920_MONOMER or MetaCyc_GJ84_117_MONOMER

5. ATP:oxaloacetate carboxy-lyase (transphosphorylating;phosphoenolpyruvate-forming), EC 4.1.1.49
   CO(2) + ADP + phosphoenolpyruvate <-> ATP + oxaloacetate  (intracellular)
   Genes: ECIAI1_3544 or ECIAI1_4164 or MetaCyc_GJ84_3578_MONOMER

6. (S)-malate:NAD+ oxidoreductase, EC 1.1.1.299, 1.1.1.37, 1.1.1.38
   H(+) + NADH(2-) + oxaloacetate <-> NAD(+) + (S)-malate  (intracellular)
   Genes: ECIAI1_3378 or MetaCyc_GJ84_3419_MONOMER

7. (S)-malate hydro-lyase (fumarate-forming), EC 4.2.1.2
   H2O + fumarate(2-) <-> (S)-malate  (intracellular)
   Genes: ECIAI1_1662 or ECIAI1_1663 or ECIAI1_4352 or MetaCyc_GJ84_1680_MONOMER or MetaCyc_GJ84_1681_MONOMER or MetaCyc_GJ84_4358_MONOMER

8. (S)-malate:NAD+ oxidoreductase (decarboxylating), EC 1.1.1.38, 1.1.1.39, 1.1.1.40, 4.1.1.3
   NAD(+) + (S)-malate <-> NADH(2-) + CO(2) + pyruvate  (intracellular)
   Genes: ECIAI1_1483 or ECIAI1_2511 or MetaCyc_GJ84_1501_MONOMER

9. phosphate:oxaloacetate carboxy-lyase (adding phosphate;phosphoenolpyruvate-forming), EC 4.1.1.31
   H(+) + oxaloacetate + phosphate <-> CO(2) + H2O + phosphoenolpyruvate  (intracellular)
   Genes: ECIAI1_4164 or ECIAI1_3544

10. (S)-Malate:NADP+ oxidoreductase(oxaloacetate-decarboxylating), EC 1.1.1.38, 1.1.1.39, 1.1.1.40, 4.1.1.3
   CO(2) + pyruvate + NADPH <-> NADP(+) + (S)-malate  (intracellular)
   Genes: ECIAI1_2511 or MetaCyc_GJ84_2541_MONOMER

11. (S)-Malate:(acceptor) oxidoreductase, EC 1.1.5.4, 1.1.99.16
   H(+) + FAD + (S)-malate <-> H(+) + FADH2 + oxaloacetate  (intracellular)
   Genes: ECIAI1_2294

12. (S)-Lactate:oxaloacetate oxidoreductase, EC 1.1.99.7
   pyruvate + (S)-malate <-> (S)-lactate + oxaloacetate  (intracellular)
   Genes: ECIAI1_3778

13. (S)-lactaldehyde:NAD+ oxidoreductase, EC 1.2.1.-, 1.2.1.21, 1.2.1.22
   H2O + (S)-lactaldehyde + NAD(+) <-> 2 H(+) + NADH(2-) + (S)-lactate  (intracellular)
   Genes: ECIAI1_1410 or MetaCyc_GJ84_1430_MONOMER or MetaCyc_GJ84_3785_MONOMER

14. (S)-Lactate:ferricytochrome-c 2-oxidoreductase, EC 1.1.2.3
   2 H(+) + pyruvate + 2 ferrocytochrome c <-> (S)-lactate + 2 ferricytochrome c  (intracellular)
   Genes: ECIAI1_3778

15. (S)-Lactate:NAD+ oxidoreductase, EC 1.1.1.27
   H(+) + NADH(2-) + pyruvate <-> (S)-lactate + NAD(+)  (intracellular)
   Genes: ECIAI1_3778 or MetaCyc_GJ84_3419_MONOMER

16. enzyme N6-(dihydrolipoyl)lysine:NAD+ oxidoreductase, EC 1.8.1.4
   H(+) + NADH(2-) + Enzyme N6-(lipoyl)lysine <-> dihydrolipoylprotein + NAD(+)  (intracellular)
   Genes: ECIAI1_0114 or ECIAI1_0699 or ECIAI1_0700 or ECIAI1_0112 or ECIAI1_0113

17. acetaldehyde:NAD+ oxidoreductase (CoA-acetylating), EC 1.2.1.10
   H(+) + NADH(2-) + acetyl-CoA(4-) <-> CoA + acetaldehyde + NAD(+)  (intracellular)
   Genes: ECIAI1_0352 or ECIAI1_1259 or ECIAI1_2503 or MetaCyc_GJ84_1407_MONOMER or MetaCyc_GJ84_2533_MONOMER or MetaCyc_GJ84_353_MONOMER or MetaCyc_GJ84_1274_MONOMER

18. Acetaldehyde:NAD+ oxidoreductase, EC 1.17.1.4, 1.2.1.18, 1.2.1.19, 1.2.1.21, 1.2.1.22, 1.2.1.24, 1.2.1.28, 1.2.1.3, 1.2.1.31, 1.2.1.32, 1.2.1.36, 1.2.1.39, 1.2.1.41, 1.2.1.46, 1.2.1.47, 1.2.1.48, 1.2.1.5, 1.2.1.69, 1.2.1.8, 1.5.1.12
   H2O + acetaldehyde + NAD(+) <-> 2 H(+) + NADH(2-) + acetate  (intracellular)
   Genes: MetaCyc_GJ84_1407_MONOMER or MetaCyc_GJ84_2533_MONOMER

19. ATP:acetate phosphotransferase, EC 2.7.2.1, 2.7.2.15
   acetyl phosphate(2-) + ADP <-> acetate + ATP  (intracellular)
   Genes: ECIAI1_2371 or MetaCyc_GJ84_1939_MONOMER or MetaCyc_GJ84_2396_MONOMER or MetaCyc_GJ84_3300_MONOMER

20. pyruvate:ubiquinone oxidoreductase, EC 1.2.5.1
   H2O + pyruvate + Ubiquinone <-> CO(2) + acetate + Ubiquinol  (intracellular)
   Genes: ECIAI1_0911

21. ATP:acetate adenylyltransferase, EC 6.2.1.1
   H(+) + acetate + ATP <-> diphosphate(3-) + acetyl AMP  (intracellular)
   Genes: ECIAI1_4302

22. acetyl adenylate:CoA acetyltransferase, EC 6.2.1.1
   H(+) + AMP + acetyl-CoA(4-) <-> CoA + acetyl AMP  (intracellular)
   Genes: ECIAI1_4302

23. diphosphate:acetate phosphotransferase, EC 2.7.2.12
   acetyl phosphate(2-) + phosphate <-> diphosphate(3-) + acetate  (intracellular)
   Genes: ECIAI1_2371

24. Acetyl phosphate phosphohydrolase, EC 3.6.1.7
   H2O + acetyl phosphate(2-) <-> H(+) + acetate + phosphate  (intracellular)
   Genes: ECIAI1_1009

25. Acetate:CoA ligase (ADP-forming), EC 6.2.1.13
   CoA + acetate + ATP <-> acetyl-CoA(4-) + ADP + phosphate  (intracellular)
   Genes: ECIAI1_4302 or MetaCyc_GJ84_2735_MONOMER

26. acetyl-CoA:3-methyl-2-oxobutanoate C-acetyltransferase (thioester-hydrolysing, carboxymethyl-forming), EC 2.3.3.13, 4.1.3.12
   H2O + acetyl-CoA(4-) + 3-methyl-2-oxobutanoate <-> H(+) + CoA + (2S)-2-isopropylmalate(2-)  (intracellular)
   Genes: ECIAI1_0075 or MetaCyc_GJ84_78_MONOMER

27. acetyl-CoA:phosphate acetyltransferase, EC 2.3.1.8
   CoA + acetyl phosphate(2-) <-> acetyl-CoA(4-) + phosphate  (intracellular)
   Genes: ECIAI1_2372 or ECIAI1_2506 or MetaCyc_GJ84_2536_MONOMER or MetaCyc_GJ84_2397_MONOMER

28. Acetyl-CoA:formate C-acetyltransferase, EC 1.97.1.4, 2.3.1.54
   CoA + pyruvate <-> acetyl-CoA(4-) + formate  (intracellular)
   Genes: ECIAI1_0862 or ECIAI1_0943 or ECIAI1_3263 or ECIAI1_4159 or ECIAI1_0112 or ECIAI1_0113 or ECIAI1_0114 or MetaCyc_GJ84_4176_MONOMER or MetaCyc_GJ84_953_MONOMER or MetaCyc_GJ84_3299_MONOMER

29. acetyl-CoA:glyoxylate C-acetyltransferase (thioester-hydrolysing, carboxymethyl-forming), EC 2.3.3.9, 4.1.3.2
   H2O + acetyl-CoA(4-) + glyoxylate <-> H(+) + CoA + (S)-malate  (intracellular)
   Genes: ECIAI1_3117 or ECIAI1_4234 or MetaCyc_GJ84_3152_MONOMER or MetaCyc_GJ84_4244_MONOMER

30. (S)-malate:NADP+ oxidoreductase, EC 1.1.1.299, 1.1.1.82
   H(+) + oxaloacetate + NADPH <-> NADP(+) + (S)-malate  (intracellular)
   Genes: ECIAI1_3378

31. Acetyl-CoA:carbon-dioxide ligase (ADP-forming), EC 6.4.1.2
   H(+) + malonyl-CoA(5-) + ADP + phosphate <-> acetyl-CoA(4-) + ATP + bicarbonate  (intracellular)
   Genes: ECIAI1_0185 or ECIAI1_2393 or ECIAI1_3398 or ECIAI1_3399

32. pyruvate:ferredoxin 2-oxidoreductase (CoA-acetylating), EC 1.2.7.-, 1.2.7.1
   H(+) + CO(2) + reduced ferredoxin + acetyl-CoA(4-) <-> CoA + oxidized ferredoxin + pyruvate  (intracellular)
   Genes: ECIAI1_0112 or ECIAI1_0113 or ECIAI1_0114 or ECIAI1_0862 or ECIAI1_0943 or ECIAI1_3263 or ECIAI1_4159 or ECIAI1_1377

33. ATP:pyruvate 2-O-phosphotransferase, EC 2.7.1.40
   pyruvate + ATP <-> H(+) + ADP + phosphoenolpyruvate  (intracellular)
   Genes: ECIAI1_1728 or ECIAI1_1927 or ECIAI1_2570 or ECIAI1_1756 or MetaCyc_GJ84_1746_MONOMER or MetaCyc_GJ84_1944_MONOMER

34. ATP:pyruvate,water phosphotransferase, EC 2.7.9.2
   H2O + pyruvate + ATP <-> 2 H(+) + AMP + phosphoenolpyruvate + phosphate  (intracellular)
   Genes: ECIAI1_1756 or ECIAI1_1728 or ECIAI1_1927 or MetaCyc_GJ84_1776_MONOMER

35. NTP:pyruvate O2-phosphotransferase, EC 2.7.1.40
   pyruvate + ribonucleoside triphosphate <-> ribonucleoside diphosphate + phosphoenolpyruvate  (intracellular)
   Genes: ECIAI1_1728 or ECIAI1_1927 or ECIAI1_1756

36. GTP:oxaloacetate carboxy-lyase (adding GTP;phosphoenolpyruvate-forming), EC 4.1.1.32
   H(+) + oxaloacetate + GTP <-> CO(2) + GDP(2-) + phosphoenolpyruvate  (intracellular)
   Genes: ECIAI1_3544 or ECIAI1_4164

37. ITP:oxaloacetate carboxy-lyase (adding ITP; phosphoenolpyruvate-forming), EC 4.1.1.32, 4.1.1.49
   H(+) + CO(2) + phosphoenolpyruvate + IDP <-> ITP(3-) + oxaloacetate  (intracellular)
   Genes: ECIAI1_3544 or ECIAI1_4164

38. pyruvaldehyde:NAD+ oxidoreductase, EC 1.2.1.22, 1.2.1.23, 1.2.1.8
   H2O + methylglyoxal + NAD(+) <-> 2 H(+) + NADH(2-) + pyruvate  (intracellular)
   Genes: ECIAI1_1410

39. (R)-Lactate:NAD+ oxidoreductase, EC 1.1.1.28
   H(+) + NADH(2-) + pyruvate <-> (R)-lactate + NAD(+)  (intracellular)
   Genes: ECIAI1_1380 or ECIAI1_2211 or MetaCyc_GJ84_1400_MONOMER or MetaCyc_GJ84_2237_MONOMER

40. (R)-S-Lactoylglutathione hydrolase, EC 3.1.2.6
   H(+) + (R)-lactate + glutathione <-> (R)-S-lactoylglutathionate(1-) + H2O  (intracellular)
   Genes: ECIAI1_0220 or MetaCyc_GJ84_218_MONOMER

41. (R)-S-Lactoylglutathione methylglyoxal-lyase (isomerizing), EC 4.4.1.5
   methylglyoxal + glutathione <-> (R)-S-lactoylglutathionate(1-)  (intracellular)
   Genes: ECIAI1_1703 or MetaCyc_GJ84_1721_MONOMER

42. (R)-Lactaldehyde:NAD+ 2-oxidoreductase, EC 1.2.1.21, 1.2.1.23
   H2O + NAD(+) + (R)-lactaldehyde <-> 2 H(+) + NADH(2-) + (R)-lactate  (intracellular)

43. (R)-Lactaldehyde:NAD+ oxidoreductase, EC 1.1.1.21, 1.1.1.78, 1.1.1.79
   H(+) + NADH(2-) + methylglyoxal <-> NAD(+) + (R)-lactaldehyde  (intracellular)
   Genes: ECIAI1_1067

44. Succinate:ubiquinone oxidoreductase, EC 1.3.5.1
   succinate(2-) + Ubiquinone <-> Ubiquinol + fumarate(2-)  (intracellular)
   Genes: ECIAI1_0695 or ECIAI1_0696 or ECIAI1_0697 or ECIAI1_0698 or ECIAI1_4388 or ECIAI1_4389 or ECIAI1_4390 or ECIAI1_4391

Genes: ECIAI1_0112, ECIAI1_0077, ECIAI1_0078, ECIAI1_3846, ECIAI1_3847, ECIAI1_3955, ECIAI1_3956, ECIAI1_0113, ECIAI1_0114, MetaCyc_GJ84_920_MONOMER, MetaCyc_GJ84_117_MONOMER, ECIAI1_1728, ECIAI1_1927, ECIAI1_2570, ECIAI1_1756, MetaCyc_GJ84_1746_MONOMER, MetaCyc_GJ84_1944_MONOMER, ECIAI1_0699, ECIAI1_0700, ECIAI1_3544, ECIAI1_4164, MetaCyc_GJ84_3578_MONOMER, ECIAI1_1662, ECIAI1_1663, ECIAI1_4352, MetaCyc_GJ84_1680_MONOMER, MetaCyc_GJ84_1681_MONOMER, MetaCyc_GJ84_4358_MONOMER, ECIAI1_3378, MetaCyc_GJ84_3419_MONOMER, ECIAI1_1489, ECIAI1_2954, ECIAI1_0075, MetaCyc_GJ84_78_MONOMER, ECIAI1_0352, ECIAI1_1259, ECIAI1_2503, MetaCyc_GJ84_1407_MONOMER, MetaCyc_GJ84_2533_MONOMER, MetaCyc_GJ84_353_MONOMER, MetaCyc_GJ84_1274_MONOMER, ECIAI1_2372, ECIAI1_2506, MetaCyc_GJ84_2536_MONOMER, MetaCyc_GJ84_2397_MONOMER, ECIAI1_2371, MetaCyc_GJ84_1939_MONOMER, MetaCyc_GJ84_2396_MONOMER, MetaCyc_GJ84_3300_MONOMER, MetaCyc_GJ84_1776_MONOMER, ECIAI1_1410, ECIAI1_1703, MetaCyc_GJ84_1721_MONOMER, ECIAI1_1380, ECIAI1_2211, MetaCyc_GJ84_1400_MONOMER, MetaCyc_GJ84_2237_MONOMER, ECIAI1_0220, MetaCyc_GJ84_218_MONOMER, MetaCyc_GJ84_1430_MONOMER, MetaCyc_GJ84_3785_MONOMER, ECIAI1_1483, ECIAI1_2511, MetaCyc_GJ84_1501_MONOMER, ECIAI1_0862, ECIAI1_0943, ECIAI1_3263, ECIAI1_4159, MetaCyc_GJ84_4176_MONOMER, MetaCyc_GJ84_953_MONOMER, MetaCyc_GJ84_3299_MONOMER, MetaCyc_GJ84_2541_MONOMER, ECIAI1_2294, ECIAI1_3117, ECIAI1_4234, MetaCyc_GJ84_3152_MONOMER, MetaCyc_GJ84_4244_MONOMER, ECIAI1_3778, ECIAI1_0911, ECIAI1_4302, ECIAI1_0185, ECIAI1_2393, ECIAI1_3398, ECIAI1_3399, ECIAI1_1067, ECIAI1_1009, ECIAI1_1377, MetaCyc_GJ84_2735_MONOMER, ECIAI1_0695, ECIAI1_0696, ECIAI1_0697, ECIAI1_0698, ECIAI1_4388, ECIAI1_4389, ECIAI1_4390, ECIAI1_4391

Subsystem: Pyruvate metabolism